Putida (Unsaif/metabolic_modelling_advancements): Reactions with no subsystem
Organism: Pseudomonas putida KT2440
20 reactions and 19 genes.

1. Alcohol dehydrogenase (propanol), EC 1.1.1.202
   NAD+ + 1-Propanol ⇌ H+ + NADH + Propanal  (cytosol)
   Genes: NP_744826.1 or NP_744947.1

2. Arsenate reductase (thioredoxin), EC 1.20.4.4
   Arsenate + Reduced thioredoxin → Arsenite + H2O + Oxidized thioredoxin  (cytosol)
   Genes: NP_744081.1

3. 4 carboxymuconolactone decarboxylase, EC 4.1.1.44
   4-Carboxymuconolactone → CO2 + H+ + 5-Oxo-4,5-dihydrofuran-2-acetate  (cytosol)
   Genes: NP_744570.1

4. CYSS2, EC 2.5.1.47
   O-Acetyl-L-serine + Thiosulfate → Acetate + S-Sulfo-L-cysteine  (cytosol)
   Genes: NP_743811.1

5. Cysteine transaminase irreversible, EC 2.6.1.3
   L-Glutamate + Mercaptopyruvate → 2-Oxoglutarate + L-Cysteine  (cytosol)
   Genes: NP_746314.1

6. Cysteine lyase (nadph)
   L-Cysteine + H+ + NADPH → L-Alanine + Hydrogen sulfide + NADP+  (cytosol)
   Genes: NP_746331.1

7. Biomass reaction
   0.000215957 10-Formyltetrahydrofolate + 0.497466 L-Alanine + 0.000215957 S-Adenosyl-L-methionine + 0.286451 L-Arginine + 0.233442 L-Asparagine + 0.233442 L-Aspartate + 52.4155 ATP + 0.00504062 Calcium + 0.00504062 Chloride + 0.000557809 CoA + 9.68419e-05 Co2+ + 0.129292 CTP + 0.000686609 Cu2+ + 0.0886878 L-Cysteine + 0.0253397 DATP + 0.0261638 DCTP + 0.0261638 DGTP + 0.0253397 DTTP + 0.000215957 FAD + 0.00650293 Fe2+ + 0.00756142 Fe3+ + 0.254849 L-Glutamine + 0.254849 L-Glutamate + 0.59329 Glycine + 0.208303 GTP + 47.0666 H2O + 0.0917461 L-Histidine + 0.281354 L-Isoleucine + 0.189029 Potassium + 0.436303 L-Leucine + 0.332324 L-Lysine + 0.148832 L-Methionine + 0.00840103 Magnesium + 0.000215957 5,10-Methylenetetrahydrofolate + 0.000669178 Mn2+ + 9.68419e-05 Menaquinol 8 + 0.00177318 NAD+ + 0.000432883 NADP+ + 0.179414 L-Phenylalanine + 0.214074 L-Proline + 0.000215957 Pyridoxal 5'-phosphate + 0.000215957 Riboflavin + 0.208977 L-Serine + 0.004201 Sulfate + 0.000215957 5,6,7,8-Tetrahydrofolate + 0.000215957 Thiamine diphosphate + 0.245675 L-Threonine + 0.0550478 L-Tryptophan + 0.133541 L-Tyrosine + 0.0968419 Undecaprenyl-diphospho-N-acetylmuramoyl-(N-acetylglucosamine)-L-ala-D-glu-meso-2,6-diaminopimeloyl-D-ala-D-ala + 0.139553 UTP + 0.409798 L-Valine + 0.000330231 Zinc → 52.2462 ADP + 52.2462 H+ + 52.242 Phosphate + 0.749462 Diphosphate  (cytosol)

8. Cystathionine b synthase
   L-Homocysteine + L-Serine → H2O + L Cystathionine  (cytosol)
   Genes: NP_743274.1

9. Cystathionine g lyase
   H2O + L Cystathionine → 2-Oxobutanoate + L-Cysteine + Ammonium  (cytosol)

10. Flavodoxin reductase (NADPH), EC 1.19.1.1, 1.19.1.
   H+ + NADPH + Flavodoxin (oxidized) - obsolete → NADP+ + Flavodoxin (reduced) - obsolete  (cytosol)
   Genes: (NP_742845.1 and NP_744781.1) or (NP_743581.1 and NP_744781.1)

11. Ferredoxin : nadp reductase
   H+ + NADH + 2 NADP+ + Ferredoxin (reduced form 4:2) → NAD+ + 2 NADPH + Ferredoxin (oxidized form 4:2)  (cytosol)
   Genes: NP_746164.1

12. Glutaredoxin reductase, EC 1.8.4.2
   Glutaredoxin (oxidized) + 2 Reduced glutathione → Glutaredoxin (reduced) + Oxidized glutathione  (cytosol)
   Genes: NP_743242.1 or NP_747155.1

13. 3-ketoacyl-CoA thiolase, EC 2.3.1.9
   3-Oxohexanoyl-CoA + CoA → Acetyl-CoA + Butanoyl-CoA  (cytosol)
   Genes: NP_742745.1 or NP_744286.1 or NP_744364.1

14. Hydroxymethylglutaryl CoA synthase (ir), EC 2.3.3.10
   Acetoacetyl-CoA + Acetyl-CoA + H2O → CoA + H+ + Hydroxymethylglutaryl CoA  (cytosol)

15. 3-ketoacyl-CoA thiolase, EC 2.3.1.9
   3-Oxooctanoyl-CoA + CoA → Acetyl-CoA + Hexanoyl-CoA (n-C6:0CoA)  (cytosol)
   Genes: NP_742745.1 or NP_744286.1

16. 3-ketoacyl-CoA thiolase, EC 2.3.1.9
   3-Oxodecanoyl-CoA + CoA → Acetyl-CoA + Octanoyl-CoA (n-C8:0CoA)  (cytosol)
   Genes: NP_742745.1 or NP_744286.1

17. 3-ketoacyl-CoA thiolase, EC 2.3.1.9
   3-Oxododecanoyl-CoA + CoA → Acetyl-CoA + Decanoyl-CoA (n-C10:0CoA)  (cytosol)
   Genes: NP_742745.1 or NP_744286.1

18. 3-ketoacyl-CoA thiolase, EC 2.3.1.9
   3-Oxotetradecanoyl-CoA + CoA → Acetyl-CoA + Dodecanoyl-CoA (n-C12:0CoA)  (cytosol)
   Genes: NP_742745.1 or NP_744286.1

19. 3-ketoacyl-CoA thiolase, EC 2.3.1.9
   3-Oxohexadecanoyl-CoA + CoA → Acetyl-CoA + Tetradecanoyl-CoA (n-C14:0CoA)  (cytosol)
   Genes: NP_742745.1 or NP_744286.1

20. NADH oxidase, EC 1.6.3.3
   H+ + NADH + O2 → Hydrogen peroxide + NAD+  (cytosol)
   Genes: NP_745054.1 and NP_746567.1

Genes: NP_744826.1, NP_744947.1, NP_744081.1, NP_744570.1, NP_746331.1, NP_743811.1, NP_746314.1, NP_743274.1, NP_742845.1, NP_744781.1, NP_743581.1, NP_746164.1, NP_743242.1, NP_747155.1, NP_742745.1, NP_744286.1, NP_744364.1, NP_745054.1, NP_746567.1